Pentose and glucuronate interconversions in an organism or community that the file does not name
Subsystem of Flavobacterium_sp_S21_bc17_testmultiplegenomes (TheMEMOLab/SalmonMicrobialGenomeAtlas_SMGA), a genome-scale metabolic model of an organism or community that the file does not name. It holds 6 reactions and 6 genes.

reaction | equation | compartment | EC | gene rule | PMID
25DOPOX: 2,5-dioxopentanoate:NADP+ 5-oxidoreductase | 2,5-Dioxopentanoate + H2O + NADP+ <=> 2-Oxoglutarate + 2 H+ + NADPH | cytosol | - | Flavobacterium_sp._S21_bc17__testmultiplegenomes.RAST.CDS.1659 | -
A5PISO: arabinose-5-phosphate isomerase | D-ribulose 5-phosphate(2-) <=> D-Arabinose 5-phosphate | cytosol | 5.3.1.13 | Flavobacterium_sp._S21_bc17__testmultiplegenomes.RAST.CDS.562 | -
ABTOXy: L-arabinitol:NADP oxidoreductase | L-arabinitol + NADP+ <=> L-arabinose + H+ + NADPH | cytosol | - | Flavobacterium_sp._S21_bc17__testmultiplegenomes.RAST.CDS.593 | -
DDGLK: 2-dehydro-3-deoxygluconokinase | 2-Dehydro-3-deoxy-D-gluconate + ATP => 2-Dehydro-3-deoxy-D-gluconate 6-phosphate + ADP + H+ | cytosol | 2.7.1.178, 2.7.1.45 | Flavobacterium_sp._S21_bc17__testmultiplegenomes.RAST.CDS.2183 | -
GDPMNP: GDP-mannose phyrophosphatase | GDP-alpha-D-mannose(2-) + H2O => GMP + 2 H+ + D-Mannose 1-phosphate | cytosol | 3.6.1.-, 3.6.1.21 | Flavobacterium_sp._S21_bc17__testmultiplegenomes.RAST.CDS.2882 | -
UDPGDr: UDPglucoseNAD+ oxidoreductase | H2O + 2 NAD+ + UDPglucose <=> 3 H+ + 2 NADH + UDP-D-glucuronate | cytosol | - | Flavobacterium_sp._S21_bc17__testmultiplegenomes.RAST.CDS.441 | -